A KEGG organism pathway
Organism: Leptolyngbya sp. 15MV (Prokaryotes > Bacteria > Cyanobacteriota > Leptolyngbya)
The steps and any description are KEGG's general ones. This genome's genes are matched to them by orthology.
Only part of this genome's gene assignments is listed here. (part 1 of 2)

Reaction sequence 1 (genes listed for only part of it):
(1) Pyruvate <=> (S)-2-Acetolactate. (S)-2-Acetolactate + CO2 <=> 2 Pyruvate (R00226, EC 2.2.1.6). Catalysed by acetolactate synthase I/III small subunit: ilvN (J4558_03900).
(2) (S)-2-Acetolactate <=> 3-Hydroxy-3-methyl-2-oxobutanoic acid (R05071, EC 1.1.1.86). Catalysed by ketol-acid reductoisomerase: ilvC (J4558_03905), ilvC (J4558_13970).
(3) 3-Hydroxy-3-methyl-2-oxobutanoic acid <=> (R)-2,3-Dihydroxy-3-methylbutanoate. (R)-2,3-Dihydroxy-3-methylbutanoate + NADP+ <=> 3-Hydroxy-3-methyl-2-oxobutanoic acid + NADPH + H+ (R04440, EC 1.1.1.86). Catalysed by ketol-acid reductoisomerase: ilvC.
Alternative to steps 2-3: (S)-2-Acetolactate => (R)-2,3-Dihydroxy-3-methylbutanoate. (R)-2,3-Dihydroxy-3-methylbutanoate + NADP+ <=> (S)-2-Acetolactate + NADPH + H+ (R04439, EC 1.1.1.86). Catalysed by ketol-acid reductoisomerase: ilvC.
(4) (R)-2,3-Dihydroxy-3-methylbutanoate <=> 3-Methyl-2-oxobutanoic acid. Reaction R04441.
(5) 3-Methyl-2-oxobutanoic acid <=> L-Valine. L-Valine + 2-Oxoglutarate <=> 3-Methyl-2-oxobutanoic acid + L-Glutamate (R01214, EC 2.6.1.42). Catalysed by branched-chain amino acid aminotransferase: J4558_04045.
(6) New starting compound: 2-Oxobutanoate <=> (S)-2-Aceto-2-hydroxybutanoate. Pyruvate + 2-Oxobutanoate <=> (S)-2-Aceto-2-hydroxybutanoate + CO2 (R08648, EC 2.2.1.6). Catalysed by acetolactate synthase I/III small subunit: ilvN.
(7) (S)-2-Aceto-2-hydroxybutanoate <=> (R)-3-Hydroxy-3-methyl-2-oxopentanoate (R05069, EC 1.1.1.86). Catalysed by ketol-acid reductoisomerase: ilvC.
(8) (R)-3-Hydroxy-3-methyl-2-oxopentanoate <=> (R)-2,3-Dihydroxy-3-methylpentanoate. (R)-2,3-Dihydroxy-3-methylpentanoate + NADP+ <=> (R)-3-Hydroxy-3-methyl-2-oxopentanoate + NADPH + H+ (R05068, EC 1.1.1.86). Catalysed by ketol-acid reductoisomerase: ilvC.
(9) (R)-2,3-Dihydroxy-3-methylpentanoate <=> (S)-3-Methyl-2-oxopentanoic acid. Reaction R05070.
(10) (S)-3-Methyl-2-oxopentanoic acid <=> L-Isoleucine. L-Isoleucine + 2-Oxoglutarate <=> (S)-3-Methyl-2-oxopentanoic acid + L-Glutamate (R02199, EC 2.6.1.42). Catalysed by branched-chain amino acid aminotransferase: J4558_04045.

Reaction sequence 2 (genes listed for only part of it):
(1) Chorismate <=> Anthranilate. Chorismate + Ammonia <=> Anthranilate + Pyruvate + H2O (R00985, EC 4.1.3.27). Catalysed by anthranilate synthase component I: J4558_08850. Alternatively: Chorismate + L-Glutamine <=> Anthranilate + Pyruvate + L-Glutamate (R00986, EC 4.1.3.27). Catalysed by anthranilate synthase component I: J4558_08850.
(2) Anthranilate <=> N-(5-Phospho-D-ribosyl)anthranilate. Reaction R01073.
(3) N-(5-Phospho-D-ribosyl)anthranilate <=> 1-(2-Carboxyphenylamino)-1-deoxy-D-ribulose 5-phosphate. Reaction R03509.
(4) 1-(2-Carboxyphenylamino)-1-deoxy-D-ribulose 5-phosphate <=> Indoleglycerol phosphate. 1-(2-Carboxyphenylamino)-1-deoxy-D-ribulose 5-phosphate <=> Indoleglycerol phosphate + CO2 + H2O (R03508, EC 4.1.1.48). Catalysed by indole-3-glycerol phosphate synthase: trpC (J4558_14990).
(5) Indoleglycerol phosphate <=> L-Tryptophan. L-Serine + Indoleglycerol phosphate <=> L-Tryptophan + D-Glyceraldehyde 3-phosphate + H2O (R02722, EC 4.2.1.20). Catalysed by tryptophan synthase alpha chain: trpA (J4558_19795).

Reaction sequence 3 (genes listed for only part of it):
(1) 5-Phospho-alpha-D-ribose 1-diphosphate <=> 1-(5-Phospho-D-ribosyl)-ATP. 1-(5-Phospho-D-ribosyl)-ATP + Diphosphate <=> ATP + 5-Phospho-alpha-D-ribose 1-diphosphate (R01071, EC 2.4.2.17). Catalysed by ATP phosphoribosyltransferase: hisG (J4558_23670).
(2) 1-(5-Phospho-D-ribosyl)-ATP <=> Phosphoribosyl-AMP. 1-(5-Phospho-D-ribosyl)-ATP + H2O <=> Phosphoribosyl-AMP + Diphosphate (R04035, EC 3.6.1.31). Catalysed by phosphoribosyl-ATP pyrophosphohydrolase: J4558_08665.
(3) Phosphoribosyl-AMP <=> 5-(5-Phospho-D-ribosylaminoformimino)-1-(5-phosphoribosyl)-imidazole-4-carboxamide. Phosphoribosyl-AMP + H2O <=> 5-(5-Phospho-D-ribosylaminoformimino)-1-(5-phosphoribosyl)-imidazole-4-carboxamide (R04037, EC 3.5.4.19). Catalysed by phosphoribosyl-AMP cyclohydrolase: hisI (J4558_02980), hisI (J4558_09825).
(4) 5-(5-Phospho-D-ribosylaminoformimino)-1-(5-phosphoribosyl)-imidazole-4-carboxamide <=> N-(5'-Phospho-D-1'-ribulosylformimino)-5-amino-1-(5''-phospho-D-ribosyl)-4-imidazolecarboxamide. Reaction R04640.
(5) N-(5'-Phospho-D-1'-ribulosylformimino)-5-amino-1-(5''-phospho-D-ribosyl)-4-imidazolecarboxamide <=> D-erythro-1-(Imidazol-4-yl)glycerol 3-phosphate. N-(5'-Phospho-D-1'-ribulosylformimino)-5-amino-1-(5''-phospho-D-ribosyl)-4-imidazolecarboxamide + L-Glutamine <=> D-erythro-1-(Imidazol-4-yl)glycerol 3-phosphate + 1-(5'-Phosphoribosyl)-5-amino-4-imidazolecarboxamide + L-Glutamate (R04558, EC 4.3.2.10). Catalysed by imidazole glycerol-phosphate synthase subunit HisH: hisH (J4558_12045).
(6) D-erythro-1-(Imidazol-4-yl)glycerol 3-phosphate <=> 3-(Imidazol-4-yl)-2-oxopropyl phosphate. D-erythro-1-(Imidazol-4-yl)glycerol 3-phosphate <=> 3-(Imidazol-4-yl)-2-oxopropyl phosphate + H2O (R03457, EC 4.2.1.19). Catalysed by imidazoleglycerol-phosphate dehydratase / histidinol-phosphatase: hisB (J4558_25945); imidazoleglycerol-phosphate dehydratase: hisB (J4558_12040), hisB (J4558_23990).
(7) 3-(Imidazol-4-yl)-2-oxopropyl phosphate <=> L-Histidinol phosphate. L-Histidinol phosphate + 2-Oxoglutarate <=> 3-(Imidazol-4-yl)-2-oxopropyl phosphate + L-Glutamate (R03243, EC 2.6.1.9). Catalysed by histidinol-phosphate aminotransferase: hisC (J4558_12685).
(8) L-Histidinol phosphate <=> L-Histidinol. L-Histidinol phosphate + H2O <=> L-Histidinol + Orthophosphate (R03013, EC 3.1.3.15). Catalysed by imidazoleglycerol-phosphate dehydratase / histidinol-phosphatase: hisB; histidinol-phosphatase: hisN (J4558_25520).
(9) L-Histidinol <=> L-Histidinal. Reaction R03012.
(10) L-Histidinal <=> L-Histidine. Reaction R01163.

Reaction sequence 4 (genes listed for only part of it):
(1) D-Glyceraldehyde 3-phosphate + Pyruvate <=> 1-Deoxy-D-xylulose 5-phosphate. Pyruvate + D-Glyceraldehyde 3-phosphate <=> 1-Deoxy-D-xylulose 5-phosphate + CO2 (R05636, EC 2.2.1.7). Catalysed by 1-deoxy-D-xylulose-5-phosphate synthase: dxs (J4558_06830).
(2) 1-Deoxy-D-xylulose 5-phosphate <=> 2-C-Methyl-D-erythritol 4-phosphate. Reaction R05688.
(3) 2-C-Methyl-D-erythritol 4-phosphate <=> 4-(Cytidine 5'-diphospho)-2-C-methyl-D-erythritol. 2-C-Methyl-D-erythritol 4-phosphate + CTP <=> 4-(Cytidine 5'-diphospho)-2-C-methyl-D-erythritol + Diphosphate (R05633, EC 2.7.7.60). Catalysed by 2-C-methyl-D-erythritol 4-phosphate cytidylyltransferase: ispD (J4558_11280).
(4) 4-(Cytidine 5'-diphospho)-2-C-methyl-D-erythritol <=> 2-Phospho-4-(cytidine 5'-diphospho)-2-C-methyl-D-erythritol. Reaction R05634.
(5) 2-Phospho-4-(cytidine 5'-diphospho)-2-C-methyl-D-erythritol <=> 2-C-Methyl-D-erythritol 2,4-cyclodiphosphate. 2-Phospho-4-(cytidine 5'-diphospho)-2-C-methyl-D-erythritol <=> 2-C-Methyl-D-erythritol 2,4-cyclodiphosphate + CMP (R05637, EC 4.6.1.12). Catalysed by 2-C-methyl-D-erythritol 2,4-cyclodiphosphate synthase: ispF (J4558_11275).
(6) 2-C-Methyl-D-erythritol 2,4-cyclodiphosphate <=> 1-Hydroxy-2-methyl-2-butenyl 4-diphosphate. 2-C-Methyl-D-erythritol 2,4-cyclodiphosphate + 2 Reduced ferredoxin <=> 1-Hydroxy-2-methyl-2-butenyl 4-diphosphate + H2O + 2 Oxidized ferredoxin (R08689, EC 1.17.7.1). Catalysed by (E)-4-hydroxy-3-methylbut-2-enyl-diphosphate synthase: ispG (J4558_04380), ispG (J4558_27050). Alternatively: 1-Hydroxy-2-methyl-2-butenyl 4-diphosphate + H2O + Oxidized flavodoxin <=> 2-C-Methyl-D-erythritol 2,4-cyclodiphosphate + Reduced flavodoxin (R10859, EC 1.17.7.3). Catalysed by (E)-4-hydroxy-3-methylbut-2-enyl-diphosphate synthase: ispG.
(7) 1-Hydroxy-2-methyl-2-butenyl 4-diphosphate <=> Isopentenyl diphosphate. 1-Hydroxy-2-methyl-2-butenyl 4-diphosphate + 2 Reduced ferredoxin + 2 H+ <=> Isopentenyl diphosphate + 2 Oxidized ferredoxin + H2O (R05884, EC 1.17.7.4). Catalysed by 4-hydroxy-3-methylbut-2-en-1-yl diphosphate reductase: ispH (J4558_13645), ispH (J4558_16525), ispH (J4558_21560).
(8) Isopentenyl diphosphate <=> Dimethylallyl diphosphate. Reaction R01123.

Reaction sequence 5 (genes listed for only part of it):
(1) Dimethylallyl diphosphate + Isopentenyl diphosphate <=> Geranyl diphosphate. Dimethylallyl diphosphate + Isopentenyl diphosphate <=> Diphosphate + Geranyl diphosphate (R01658, EC 2.5.1.1). Catalysed by farnesyl diphosphate synthase: J4558_11340.
(2) Geranyl diphosphate + Isopentenyl diphosphate <=> trans,trans-Farnesyl diphosphate. Geranyl diphosphate + Isopentenyl diphosphate <=> Diphosphate + trans,trans-Farnesyl diphosphate (R02003, EC 2.5.1.10). Catalysed by farnesyl diphosphate synthase: J4558_11340.
(3) trans,trans-Farnesyl diphosphate + Isopentenyl diphosphate <=> Geranylgeranyl diphosphate. Reaction R02061.

Reaction sequence 6 (genes listed for only part of it):
(1) Chorismate <=> Prephenate. Reaction R01715.
(2) Prephenate <=> L-Arogenate. Oxaloacetate + L-Arogenate <=> L-Aspartate + Prephenate (R01731, EC 2.6.1.57). Catalysed by aromatic-amino-acid transaminase: J4558_17540.
(3) L-Arogenate <=> L-Tyrosine. L-Arogenate + NAD+ <=> L-Tyrosine + CO2 + NADH + H+ (R00732, EC 1.3.1.43). Catalysed by cyclohexadieny/prephenate dehydrogenase: J4558_16295.

Further reactions:
15-cis-Phytoene <=> all-trans-Phytofluene. 15-cis-Phytoene + Acceptor <=> all-trans-Phytofluene + Reduced acceptor (R09692, EC 1.3.99.28, 1.3.99.29, 1.3.99.31). Catalysed by phytoene desaturase: crtI (J4558_04920), crtI (J4558_19500).
all-trans-Phytofluene <=> all-trans-zeta-Carotene. all-trans-Phytofluene + Acceptor <=> all-trans-zeta-Carotene + Reduced acceptor (R04787, EC 1.3.99.28, 1.3.99.29, 1.3.99.31). Catalysed by phytoene desaturase: crtI.
all-trans-zeta-Carotene <=> all-trans-Neurosporene. all-trans-zeta-Carotene + Reduced acceptor + Oxygen <=> all-trans-Neurosporene + 2 H2O + Acceptor (R04798, EC 1.3.99.26, 1.3.99.28, 1.3.99.31). Catalysed by phytoene desaturase: crtI.
all-trans-Neurosporene <=> Lycopene. all-trans-Neurosporene + Reduced acceptor + Oxygen <=> Lycopene + Acceptor + 2 H2O (R04800, EC 1.3.99.26, 1.3.99.31). Catalysed by phytoene desaturase: crtI.
Acetyl-CoA <=> Acetoacetyl-CoA. 2 Acetyl-CoA <=> CoA + Acetoacetyl-CoA (R00238, EC 2.3.1.9). Catalysed by acetyl-CoA C-acetyltransferase: J4558_02650, J4558_07800.
5-Aminolevulinate <=> Porphobilinogen. 2 5-Aminolevulinate <=> Porphobilinogen + 2 H2O (R00036, EC 4.2.1.24). Catalysed by porphobilinogen synthase: hemB (J4558_10500).
2-Phosphoglycolate <=> Glycolate. 2-Phosphoglycolate + H2O <=> Glycolate + Orthophosphate (R01334, EC 3.1.3.18). Catalysed by phosphoglycolate phosphatase: J4558_03165.
Glyoxylate + L-Glutamate <=> 2-Oxoglutarate + Glycine. Glycine + 2-Oxoglutarate <=> Glyoxylate + L-Glutamate (R00372, EC 2.6.1.44). Catalysed by alanine-glyoxylate transaminase / serine-glyoxylate transaminase / serine-pyruvate transaminase: J4558_12935.
Glycine <=> L-Serine. 5,10-Methylenetetrahydrofolate + Glycine + H2O <=> Tetrahydrofolate + L-Serine (R00945, EC 2.1.2.1). Catalysed by glycine hydroxymethyltransferase: J4558_04540.
L-Serine + Glyoxylate <=> Hydroxypyruvate + Glycine (R00588, EC 2.6.1.45). Catalysed by alanine-glyoxylate transaminase / serine-glyoxylate transaminase / serine-pyruvate transaminase: J4558_12935.
Glycine <=> Ammonia. Glycine + Tetrahydrofolate + NAD+ <=> 5,10-Methylenetetrahydrofolate + Ammonia + CO2 + NADH + H+ (R01221, EC 1.4.1.27). Catalysed by glycine cleavage system P protein (glycine dehydrogenase) subunit 1: gcvPA (J4558_12420); dihydrolipoyl dehydrogenase: lpdA (J4558_11365); glycine cleavage system H protein: gcvH (J4558_12425), gcvH (J4558_20760).
GTP <=> 2,5-Diamino-6-(5-phospho-D-ribosylamino)pyrimidin-4(3H)-one. GTP + 4 H2O <=> Formate + 2,5-Diamino-6-(5-phospho-D-ribosylamino)pyrimidin-4(3H)-one + 2 Orthophosphate (R00425, EC 3.5.4.25). Catalysed by GTP cyclohydrolase II: ribA (J4558_03560).
Demethylmenaquinol <=> Menaquinol. Demethylmenaquinol + S-Adenosyl-L-methionine <=> Menaquinol + S-Adenosyl-L-homocysteine (R09736, EC 2.1.1.163). Catalysed by demethylmenaquinone methyltransferase / 2-methoxy-6-polyprenyl-1,4-benzoquinol methylase: ubiE (J4558_07025).
4-Hydroxybenzoate + all-trans-Polyprenyl diphosphate <=> 4-Hydroxy-3-polyprenylbenzoate. all-trans-Polyprenyl diphosphate + 4-Hydroxybenzoate <=> 4-Hydroxy-3-polyprenylbenzoate + Diphosphate (R05000, EC 2.5.1.39). Catalysed by 4-hydroxybenzoate polyprenyltransferase: ubiA (J4558_02995), ubiA (J4558_17055).
2-Polyprenyl-6-hydroxyphenol <=> 2-Polyprenyl-6-methoxyphenol. 2-Polyprenyl-6-hydroxyphenol + S-Adenosyl-L-methionine <=> 2-Polyprenyl-6-methoxyphenol + S-Adenosyl-L-homocysteine (R08769, EC 2.1.1.222). Catalysed by 2-polyprenyl-6-hydroxyphenyl methylase / 3-demethylubiquinone-9 3-methyltransferase: ubiG (J4558_05390).
2-Methoxy-6-all-trans-polyprenyl-1,4-benzoquinol <=> 5-Methoxy-2-methyl-3-(all-trans-polyprenyl)benzene-1,4-diol. S-Adenosyl-L-methionine + 2-Methoxy-6-all-trans-polyprenyl-1,4-benzoquinol <=> S-Adenosyl-L-homocysteine + 5-Methoxy-2-methyl-3-(all-trans-polyprenyl)benzene-1,4-diol (R09737, EC 2.1.1.201). Catalysed by demethylmenaquinone methyltransferase / 2-methoxy-6-polyprenyl-1,4-benzoquinol methylase: ubiE.
3-Demethylubiquinol <=> Ubiquinol. S-Adenosyl-L-methionine + 3-Demethylubiquinol <=> S-Adenosyl-L-homocysteine + Ubiquinol (R12657, EC 2.1.1.64). Catalysed by 2-polyprenyl-6-hydroxyphenyl methylase / 3-demethylubiquinone-9 3-methyltransferase: ubiG.
D-Mannose 6-phosphate <=> D-Mannose 1-phosphate (R01818, EC 5.4.2.8). Catalysed by phosphomannomutase: J4558_12495.
Glycine <=> 5-Aminolevulinate. Succinyl-CoA + Glycine <=> 5-Aminolevulinate + CoA + CO2 (R00830, EC 2.3.1.37). Catalysed by 5-aminolevulinate synthase: hemA (J4558_00400), hemA (J4558_10830).
Uroporphyrinogen III <=> Precorrin 2. 2 S-Adenosyl-L-methionine + Uroporphyrinogen III <=> 2 S-Adenosyl-L-homocysteine + Precorrin 2 (R03194, EC 2.1.1.107). Catalysed by uroporphyrin-III C-methyltransferase: cobA (J4558_18385).
Indoleglycerol phosphate <=> Indole. Indoleglycerol phosphate <=> Indole + D-Glyceraldehyde 3-phosphate (R02340, EC 4.2.1.20). Catalysed by tryptophan synthase alpha chain: trpA.
L-Methionine <=> S-Adenosyl-L-methionine. Orthophosphate + Diphosphate + S-Adenosyl-L-methionine <=> ATP + L-Methionine + H2O (R00177, EC 2.5.1.6). Catalysed by S-adenosylmethionine synthetase: metK (J4558_10230), metK (J4558_25320).
LL-2,6-Diaminoheptanedioate <=> meso-2,6-Diaminoheptanedioate (R02735, EC 5.1.1.7). Catalysed by diaminopimelate epimerase: dapF (J4558_01070).
3-Dehydroquinate <=> 3-Dehydroshikimate. 3-Dehydroquinate <=> 3-Dehydroshikimate + H2O (R03084, EC 4.2.1.10). Catalysed by 3-dehydroquinate dehydratase II: aroQ (J4558_12540).
5-O-(1-Carboxyvinyl)-3-phosphoshikimate <=> Chorismate. 5-O-(1-Carboxyvinyl)-3-phosphoshikimate <=> Chorismate + Orthophosphate (R01714, EC 4.2.3.5). Catalysed by chorismate synthase: J4558_21875.
Acetyl-CoA + Oxaloacetate <=> Citrate. Citrate + CoA <=> Acetyl-CoA + H2O + Oxaloacetate (R00351, EC 2.3.3.1). Catalysed by citrate synthase: J4558_13350.
(S)-Malate <=> Oxaloacetate. (S)-Malate + NAD+ <=> Oxaloacetate + NADH + H+ (R00342, EC 1.1.1.37). Catalysed by malate dehydrogenase: J4558_09355.
L-Serine <=> O-Acetyl-L-serine. L-Serine + Acetyl-CoA <=> O-Acetyl-L-serine + CoA (R00586, EC 2.3.1.30). Catalysed by serine O-acetyltransferase: J4558_03135.
Lycopene <=> 1-Hydroxy-1,2-dihydrolycopene. Lycopene + H2O <=> 1-Hydroxy-1,2-dihydrolycopene (R07519, EC 4.2.1.131). Catalysed by carotenoid 1,2-hydratase: J4558_14785.
Anhydrorhodovibrin <=> Rhodovibrin. Anhydrorhodovibrin + H2O <=> Rhodovibrin (R07522, EC 4.2.1.131). Catalysed by carotenoid 1,2-hydratase: J4558_14785.
L-Glutamine <=> Carbamoyl phosphate. 2 ATP + L-Glutamine + HCO3- + H2O <=> 2 ADP + Orthophosphate + L-Glutamate + Carbamoyl phosphate (R00575, EC 6.3.5.5). Catalysed by carbamoyl-phosphate synthase large subunit: carB (J4558_07630), carB (J4558_11025).
Carbamoyl phosphate <=> L-Citrulline. Carbamoyl phosphate + L-Ornithine <=> Orthophosphate + L-Citrulline (R01398, EC 2.1.3.3). Catalysed by ornithine carbamoyltransferase: argF (J4558_07600), argF (J4558_20445).
N-(L-Arginino)succinate <=> L-Arginine. N-(L-Arginino)succinate <=> Fumarate + L-Arginine (R01086, EC 4.3.2.1). Catalysed by argininosuccinate lyase: argH (J4558_14295), argH (J4558_24810).
(R)-Pantoate + beta-Alanine <=> Pantothenate. ATP + (R)-Pantoate + beta-Alanine <=> AMP + Diphosphate + Pantothenate (R02473, EC 6.3.2.1). Catalysed by pantoate--beta-alanine ligase: panC (J4558_06700).
O-Phospho-L-homoserine <=> L-Threonine. O-Phospho-L-homoserine + H2O <=> L-Threonine + Orthophosphate (R01466, EC 4.2.3.1). Catalysed by threonine synthase: thrC (J4558_14315), thrC (J4558_15060).
gamma-Carotene <=> 1'-Hydroxy-gamma-carotene. gamma-Carotene + H2O <=> 1'-Hydroxy-gamma-carotene (R07516, EC 4.2.1.131). Catalysed by carotenoid 1,2-hydratase: J4558_14785.
dTDP-glucose <=> dTDP-4-oxo-6-deoxy-D-glucose. dTDP-glucose <=> dTDP-4-oxo-6-deoxy-D-glucose + H2O (R06513, EC 4.2.1.46). Catalysed by dTDP-glucose 4,6-dehydratase: rfbB (J4558_13020).
dTDP-4-oxo-6-deoxy-D-glucose <=> dTDP-4-dehydro-beta-L-rhamnose (R06514, EC 5.1.3.13). Catalysed by dTDP-4-dehydrorhamnose 3,5-epimerase: rfbC (J4558_15810).
Phenylpyruvate <=> L-Phenylalanine. L-Phenylalanine + 2-Oxoglutarate <=> Phenylpyruvate + L-Glutamate (R00694, EC 2.6.1.57, 2.6.1.9). Catalysed by histidinol-phosphate aminotransferase: hisC; aromatic-amino-acid transaminase: J4558_17540.
alpha-Isopropylmalate <=> 2-Isopropylmaleate. alpha-Isopropylmalate <=> 2-Isopropylmaleate + H2O (R03968, EC 4.2.1.33). Catalysed by 3-isopropylmalate/(R)-2-methylmalate dehydratase large subunit: J4558_03205.
(2R,3S)-3-Isopropylmalate <=> 2-Isopropylmaleate. (2R,3S)-3-Isopropylmalate <=> 2-Isopropylmaleate + H2O (R04001, EC 4.2.1.33). Catalysed by 3-isopropylmalate/(R)-2-methylmalate dehydratase large subunit: J4558_03205.
trans,trans-Farnesyl diphosphate <=> di-trans,poly-cis-Undecaprenyl diphosphate. trans,trans-Farnesyl diphosphate + 8 Isopentenyl diphosphate <=> di-trans,poly-cis-Undecaprenyl diphosphate + 8 Diphosphate (R06447, EC 2.5.1.31). Catalysed by undecaprenyl diphosphate synthase: uppS (J4558_05155).
Acetyl-CoA <=> Malonyl-CoA. ATP + Acetyl-CoA + HCO3- <=> ADP + Orthophosphate + Malonyl-CoA (R00742, EC 6.4.1.2). Catalysed by acetyl-CoA carboxylase biotin carboxyl carrier protein: accB (J4558_12535).
Acetate <=> Acetyl-CoA. ATP + Acetate + CoA <=> AMP + Diphosphate + Acetyl-CoA (R00235, EC 6.2.1.1). Catalysed by acetyl-CoA synthetase: acs (J4558_03475), acs (J4558_18660).
Malonyl-CoA <=> Dodecanoyl-[acyl-carrier protein]. Malonyl-CoA + Acetyl-CoA <=> Dodecanoyl-[acyl-carrier protein] (R11671). Catalysed by 3-oxoacyl-[acyl-carrier protein] reductase: J4558_11470; enoyl-[acyl-carrier protein] reductase I: fabI (J4558_00300).
Oxaloacetate <=> Phosphoenolpyruvate. ATP + Oxaloacetate <=> ADP + Phosphoenolpyruvate + CO2 (R00341, EC 4.1.1.49). Catalysed by phosphoenolpyruvate carboxykinase (ATP): pckA (J4558_12575), J4558_21140.
Pyruvate <=> Acetyl-CoA. Pyruvate + CoA + NAD+ <=> Acetyl-CoA + CO2 + NADH + H+ (R00209, EC 1.2.1.104). Catalysed by pyruvate dehydrogenase E1 component subunit alpha: J4558_21950; pyruvate dehydrogenase E1 component subunit beta: J4558_21700; dihydrolipoyl dehydrogenase: lpdA; pyruvate dehydrogenase E2 component (dihydrolipoyllysine-residue acetyltransferase): J4558_16005.
Pyruvate <=> Acetyl-CoA. 2 Reduced ferredoxin + Acetyl-CoA + CO2 + 2 H+ <=> 2 Oxidized ferredoxin + Pyruvate + CoA (R01196, EC 1.2.7.11). Catalysed by 2-oxoglutarate/2-oxoacid ferredoxin oxidoreductase subunit alpha: J4558_05060, J4558_05660, J4558_23600.
Sinapyl alcohol <=> Syringyl lignin (R03919, EC 1.11.1.21). Catalysed by catalase-peroxidase: katG (J4558_03925).
L-Tyrosine <=> 3-(4-Hydroxyphenyl)pyruvate. L-Tyrosine + 2-Oxoglutarate <=> 3-(4-Hydroxyphenyl)pyruvate + L-Glutamate (R00734, EC 2.6.1.57, 2.6.1.9). Catalysed by histidinol-phosphate aminotransferase: hisC; aromatic-amino-acid transaminase: J4558_17540.
Coniferyl alcohol <=> Guaiacyl lignin (R02596, EC 1.11.1.21). Catalysed by catalase-peroxidase: katG.
4-Coumaryl alcohol <=> p-Hydroxyphenyl lignin (R04007, EC 1.11.1.21). Catalysed by catalase-peroxidase: katG.
all-trans-Neurosporene <=> Chloroxanthin. all-trans-Neurosporene + H2O <=> Chloroxanthin (R07532, EC 4.2.1.131). Catalysed by carotenoid 1,2-hydratase: J4558_14785.
Spheroidene <=> Hydroxyspheroidene. Spheroidene + H2O <=> Hydroxyspheroidene (R07536, EC 4.2.1.131). Catalysed by carotenoid 1,2-hydratase: J4558_14785.
Spheroidenone <=> Hydroxyspheroidenone. Spheroidenone + H2O <=> Hydroxyspheroidenone (R07539, EC 4.2.1.131). Catalysed by carotenoid 1,2-hydratase: J4558_14785.

This pathway is Biosynthesis of secondary metabolites - Leptolyngbya sp. 15MV.
KEGG pathway lepv01110
Class: Pathway map
